Amino sugar and nucleotide sugar metabolism in Komagataella phaffii GS115
Subsystem of P. pastoris model iMT1026 v3 (ymorningrock/ferulic-acid-tolerance), a genome-scale metabolic model of Komagataella phaffii GS115. It holds 10 reactions and 14 genes.

reaction | equation | compartment | EC | gene rule | PMID
G6PDA: glucosamine-6-phosphate deaminase | H2O + D-Glucosamine 6-phosphate → Ammonium + D-Fructose 6-phosphate | cytosol | 3.5.99.6 | PAS_chr2-1_0626 | -
FCYTB5R: NADH:ferricytochrome-b5 oxidoreductase | NADH + 2 Ferricytochrome b5 → H+ + NAD+ + 2 Ferrocytochrome b5 | cytosol | 1.6.2.2 | PAS_chr4_0149 or PAS_chr2-1_0199 | -
CHTNDAe: chitin deacetylase | H2O + Chitin (monomer) → Chitosan + Acetate | extracellular space | 3.5.1.41 | PAS_chr1-1_0103 | -
GALURUT: UTP:1-Phospho-alpha-D-galacturonate uridylyltransferase | Diphosphate + UDP-D-galacturonate ⇌ H+ + UTP + 1-Phospho-alpha-D-galacturonate | cytosol | 2.7.7.- | PAS_chr2-1_0512 | -
UDPACGLP: UDP-N-acetylglucosamine diphosphorylase | H+ + UTP + N-Acetyl-D-glucosamine 1-phosphate ⇌ Diphosphate + UDP-N-acetyl-D-glucosamine | cytosol | 2.7.7.23 | PAS_chr3_0676 | -
CHTNS: chitin synthase | UDP-N-acetyl-D-glucosamine → H+ + UDP + Chitin (monomer) | cytosol | 2.4.1.16 | PAS_chr1-1_0393 or PAS_chr2-2_0094 or PAS_chr2-1_0065 | -
CHTNASE: chitinase | H2O + Chitin (monomer) → N-Acetyl-D-glucosamine | cytosol | 3.2.1.14 | PAS_chr3_0107 | -
TRNADHUS: tRNA-dihydrouridine synthase | H+ + NADPH + Uridine → NADP + 3,4-dihydrouridine | cytosol | 1.-.-.- | PAS_chr1-4_0247 or PAS_FragB_0019 | -
ACGAM6PS: N-acetylglucosamine-6-phosphate synthase | Acetyl-CoA + D-Glucosamine 6-phosphate ⇌ H+ + CoA + N-Acetyl-D-glucosamine 6-phosphate | cytosol | 2.3.1.4 | PAS_chr4_0060 | -
ACGAMPM: phosphoacetylglucosamine mutase | N-Acetyl-D-glucosamine 6-phosphate ⇌ N-Acetyl-D-glucosamine 1-phosphate | cytosol | 5.4.2.3 | PAS_chr1-1_0067 | -

Genes: PAS_chr2-1_0626, PAS_chr3_0107, PAS_chr4_0149, PAS_chr2-1_0199, PAS_chr1-1_0103, PAS_chr2-1_0512, PAS_chr1-4_0247, PAS_FragB_0019, PAS_chr4_0060, PAS_chr1-1_0067, PAS_chr1-1_0393, PAS_chr2-2_0094, PAS_chr2-1_0065, PAS_chr3_0676